# ABC transporters - Pseudomonas putida KT2440
KEGG pathway ppu02010
Organism: Pseudomonas putida KT2440 (Prokaryotes > Bacteria > other Gammaproteobacteria > Pseudomonas)
Genes are placed on KEGG's reference pathway by orthology. The organism may not use every step.
Class: Environmental Information Processing > Membrane transport

The ATP-binding cassette (ABC) transporters form one of the largest known protein families, and are widespread in bacteria, archaea, and eukaryotes. They couple ATP hydrolysis to active transport of a wide variety of substrates such as ions, sugars, lipids, sterols, peptides, proteins, and drugs. The structure of a prokaryotic ABC transporter usually consists of three components; typically two integral membrane proteins each having six transmembrane segments, two peripheral proteins that bind and hydrolyze ATP, and a periplasmic (or lipoprotein) substrate-binding protein. Many of the genes for the three components form operons as in fact observed in many bacterial and archaeal genomes. On the other hand, in a typical eukaryotic ABC transporter, the membrane spanning protein and the ATP-binding protein are fused, forming a multi-domain protein with the membrane-spanning domain (MSD) and the nucleotide-binding domain (NBD).

Interactions and regulation (reference wiring, genes placed by orthology):
* Key: -> activation, -| inhibition, => induced expression, =| repressed expression, --- binding, -+- dissociation, ..> indirect effect, -/- lost interaction, ... state change.
* Sulfate/Thiosulfate is linked to the complex of cysA + cysW + cysU + sbp-I (relation type not given)
* Orthophosphate is linked to the complex of pstB-I/pstB-II + pstA/PP_5327 [pstA] + pstC/PP_5328 [pstC] + pstS/PP_3818 [pstS]/PP_5329 [pstS] (relation type not given)
* Orthophosphoric monoester is linked to the complex of phnC + phnE/ptxC + ptxB (relation type not given)
* Lipopolysaccharide is linked to the complex of PP_1779 [wzt] + PP_1778 [wzm] (relation type not given)
* Taurine is linked to the complex of tauB-II + tauC + tauA (relation type not given)
* Alkanesulfonate is linked to the complex of tauB-I/ssuB/PP_0171 [ssuB] + ssuC/PP_0172 [ssuC]/PP_0208 [ssuC] + ssuA group (ssuA, PP_0170 [ssuA], PP_0207 [ssuA], PP_3217 [ssuA], PP_3228 [ssuA], PP_3229 [ssuA], PP_3528 [ssuA]) (relation type not given)
* L-Glutamate/L-Aspartate is linked to the complex of gltL + gltJ + gltK + gltI (relation type not given)
* Fe3+ is linked to the complex of fbpC/PP_1078 [afuC] + PP_4882 [afuB]/PP_5136 [afuB]/PP_5195 [afuB] + fbpA/PP_4881 [afuA]/PP_5135 [afuA] (relation type not given)
* Molybdate is linked to the complex of modC + modB + modA (relation type not given)
* L-Cystine is linked to the complex of sctC + sctS + fliY/PP_5157 [tcyA] (relation type not given)
* L-Amino acid is linked to the complex of yhdZ + yhdY + yhdX + yhdW (relation type not given)
* Lipoprotein is linked to the complex of lolD + lolC/lolE (relation type not given)
* Putrescine is linked to the complex of spuH + spuF + potF-I group (potF-I, potF-II, spuE, spuD, potF-IV, PP_2195 [potF], PP_3719 [potF], potF-III) + spuG (relation type not given)
* L-Arginine/L-Ornithine is linked to the complex of hisP + hisQ + hisM + argT (relation type not given)
* Lipopolysaccharide is linked to the complex of lptB + PP_0983 [lptG] + PP_0982 [lptF] (relation type not given)
* Heme is linked to the complex of ccmA + ccmB + ccmC (relation type not given)
* Maltose/Maltodextrin is linked to gtsD (relation type not given)
* Betaine/Choline/L-Proline is linked to the complex of opuA/cbcV + cbcW/opuA/PP_3559 [proW] + cbcX group (cbcX, caiX, betX, PP_0076 [proX], PP_2775 [proX], PP_3558 [proX]) (relation type not given)
* Betaine/Choline/L-Proline is linked to the complex of yehX + yehW/PP_0871 [opuBD] + PP_0870 [opuC] (relation type not given)
* Galactose oligosaccharide/Cyclomaltodextrin/Maltodextrin is linked to gtsD (relation type not given)
* L-Lysine/L-Arginine/L-Ornithine is linked to the complex of PP_0281 [putative lysine/arginine/ornithine/histidine/octopine transport system permease protein] + aotP + PP_0280 [putative lysine/arginine/ornithine/histidine/octopine transport system permease protein] + artJ (relation type not given)
* L-Valine/L-Leucine/L-Isoleucine is linked to the complex of livF-I group (livF-I, livF-II, PP_0615 [livF], PP_2753 [livF]) + livG group (livG, braF, PP_0616 [livG], PP_2748 [livG], PP_2767 [livG]) + livM group (livM, braE, PP_0617 [livM], PP_2750 [livM], PP_2769 [livM]) + livH group (livH, braD, PP_0618 [livH], PP_2749 [livH], PP_2768 [livH]) + livK group (livK, PP_0619 [livK], PP_2751 [livK], PP_2752 [livK], PP_2770 [livK], PP_4867 [livK]) (relation type not given)
* Melibiose/Raffinose/Isomaltotriose is linked to gtsD (relation type not given)
* Mannitol/D-Sorbitol is linked to gtsD (relation type not given)
* D-Methionine is linked to the complex of metN/metNB + metI/metP + metQ/plpB/PP_0221 [metQ] (relation type not given)
* Urea is linked to the complex of urtE + urtD + urtC + urtB + urtA (relation type not given)
* Sucrose/Maltose/alpha,alpha-Trehalose is linked to gtsD (relation type not given)
* Dipeptide/Heme/5-Aminolevulinate is linked to the complex of dppF + dppD + dppC + dppB + dppA-I group (dppA-I, dppA-II, dppA-IV, dppA-III) (relation type not given)
* Nickel(2+) is linked to the complex of nikE + nikD + nikC + nikB + nikA (relation type not given)
* Cellobiose is linked to gtsD (relation type not given)
* alpha-1,5-L-Arabinobiose/alpha-1,5-L-Arabinotriose/alpha-1,5-L-Arabinotetraose is linked to gtsD (relation type not given)
* Chitobiose is linked to gtsD (relation type not given)
* Phospholipid is linked to the complex of mlaF/PP_0141 [mlaF] + mlaE/PP_0142 [mlaE] + ttg2D + mlaD/PP_0140 [mlaD] + ttg2E (relation type not given)
* Vitamin B12 is linked to PP_0524 [btuF] (relation type not given)
* D-Glucose/D-Mannose is linked to the complex of gtsD + gtsC + gtsB + gtsA (relation type not given)
* Zinc cation is linked to the complex of znuC/PP_3802 [znuC] + znuB/PP_3803 [znuB] + PP_0120 [znuA]/PP_3801 [znuA] (relation type not given)
* AI-2/D-Ribose/D-Xylose is linked to the complex of rbsA-I/rbsA-II + rbsC/PP_2760 [rbsC]/PP_2761 [rbsC] + rbsB/PP_2757 [rbsB]/PP_2758 [rbsB] (relation type not given)
* Glycerol is linked to the complex of PP_2260 [glpS] + PP_2263 [glpQ] + PP_2262 [glpP] + PP_2264 [glpV] + PP_2261 [glpT] (relation type not given)

Genes:
* sbp-I (PP_4305): sulfate ABC transporter [K02048]
* sbp-II (PP_5171): sulfate ABC transporter [K23163]
* cysU (PP_5170): sulfate ABC transporter, inner membrane subunit CysT [K02046]
* cysW (PP_5169): sulfate ABC transporter, inner membrane subunit CysW [K02047]
* cysA (PP_5168): sulfate/thiosulfate import ATP-binding protein [K02045; EC 7.3.2.3]
* tauA (PP_0233): taurine ABC transporter periplasmic binding subunit [K15551]
* tauC (PP_0231): taurine ABC transporter permease subunit [K15552]
* tauB-II (PP_0232): ATP-binding taurine transporter subunit [K10831; EC 7.6.2.7]
* PP_0170: ABC transporter, periplasmic binding protein [K15553]
* PP_0207: putative Nitrate ABC transporter, periplasmic nitrate-binding protein [K15553]
* ssuA (PP_0237): aliphatic sulfonate ABC transporter - periplasmic binding protein / transport of isethionate [K15553]
* PP_3217: putative Periplasmic aliphatic sulfonate-binding protein [K15553]
* PP_3228: putative Periplasmic aliphatic sulfonate-binding protein [K15553]
* PP_3229: putative Periplasmic aliphatic sulfonate-binding protein [K15553]
* PP_3528: putative ABC transporter, periplasmic substrate-binding protein [K15553]
* PP_0172: ABC transporter, permease protein [K15554]
* PP_0208: putative Nitrate ABC transporter, permease protein [K15554]
* ssuC (PP_0239): aliphatic sulfonate ABC transporter - permease subunit / transport of isethionate [K15554]
* PP_0171: ABC transporter, ATP-binding protein [K15555; EC 7.6.2.14]
* tauB-I (PP_0209): ATP-binding taurine transporter subunit [K15555; EC 7.6.2.14]
* ssuB (PP_0240): Aliphatic sulfonates import ATP-binding protein SsuB [K15555; EC 7.6.2.14]
* modA (PP_3828): Molybdate-binding periplasmic protein [K02020]
* modB (PP_3829): Molybdenum transport system permease protein ModB [K02018]
* modC (PP_3830): Molybdenum import ATP-binding protein ModC [K02017; EC 7.3.2.5]
* PP_4881: putative Iron ABC transporter, periplasmic iron-binding protein [K02012]
* PP_5135: ABC transporter, periplasmic binding protein [K02012]
* fbpA (PP_5196): putative iron(III)|iron ABC transporter, periplasmic iron-binding protein [K02012]
* PP_4882: Iron ABC transporter, permease protein [K02011]
* PP_5136: ABC transporter, permease protein [K02011]
* PP_5195: putative Iron ABC transporter, permease protein [K02011]
* PP_1078: putative ABC transporter, ATP-binding protein [K02010; EC 7.2.2.7]
* fbpC (PP_5137): ferric iron ABC transporter, ATP-binding protein [K02010; EC 7.2.2.7]
* potF-I (PP_0873): putrescine-binding periplasmic protein [K11073]
* PP_2195: Putrescine-binding periplasmic protein [K11073]
* potF-II (PP_3147): putrescine-binding periplasmic protein [K11073]
* PP_3719: Putrescine-binding periplasmic protein [K11073]
* potF-III (PP_3845): putrescine-binding periplasmic protein [K11073]
* spuE (PP_5180): spermidine/putrescine ABC transporter - periplasmic subunit [K11073]
* spuD (PP_5181): spermidine/putrescine ABC transporter - periplasmic subunit [K11073]
* potF-IV (PP_5341): putrescine-binding periplasmic protein [K11073]
* spuH (PP_5177): spermidine/putrescine ABC transporter - permease subunit [K11074]
* spuG (PP_5178): spermidine/putrescine ABC transporter - inner membrane subunit [K11075]
* spuF (PP_5179): spermidine/putrescine ABC transporter - ATP binding subunit [K11076; EC 7.6.2.16]
* PP_0076: putative choline betaine-binding protein [K02002]
* cbcX (PP_0296): choline / betaine / carnitine ABC transporter - substrate binding protein [K02002]
* caiX (PP_0304): Carnitine uptake ABC transporter, periplasmic component [K02002]
* betX (PP_1741): choline / betaine / carnitine ABC transporter - substrate binding protein BetX [K02002]
* PP_2775: putative glycine betaine/L-proline ABC transporter, periplasmic component [K02002]
* PP_3558: putative Amino acid transporter, periplasmic amino acid-binding protein [K02002]
* cbcW (PP_0295): choline / betaine / carnitine ABC transporter - membrane subunit [K02001]
* opuA (PP_2774): glycine betaine ABC transporter, ATPase/permease fusion protein [K02000, K02001; EC 7.6.2.9]
* PP_3559: glycine betaine ABC transporter (permease) [K02001]
* cbcV (PP_0294): choline / betaine / carnitine ABC transporter - ATP binding subunit [K02000; EC 7.6.2.9]
* PP_0870: putative Glycine betaine/carnitine/choline ABC transporter, periplasmic binding protein [K05845]
* yehW (PP_0869): osmoprotectant ABC transporter permease subunit [K05846]
* PP_0871: putative Glycine betaine/carnitine/choline ABC transporter, permease protein [K05846]
* yehX (PP_0868): ABC transporter ATP-binding subunit [K05847; EC 7.6.2.9]
* gtsD (PP_1018): mannose/glucose ABC transporter - ATP binding subunit [K10112; EC 7.5.2.-]
* ttg2D (PP_0961): toluene tolerance protein [K07323]
* PP_0140: conserved protein of unknown function [K02067]
* mlaD (PP_0960): phospholipid ABC transporter binding protein [K02067]
* PP_0142: putative ABC transporter, permease protein [K02066]
* mlaE (PP_0959): phospholipid ABC transporter [K02066]
* ttg2E (PP_0962): toluene-tolerance protein [K07122]
* PP_0141: putative ABC transporter, ATP-binding protein [K02065]
* mlaF (PP_0958): phospholipid ABC transporter ATP-binding subunit [K02065]
* gtsA (PP_1015): mannose/glucose ABC transporter, glucose-binding periplasmic protein [K17315]
* gtsB (PP_1016): mannose/glucose ABC transporter, permease protein [K17316]
* gtsC (PP_1017): mannose/glucose ABC transporter, permease protein [K17317]
* rbsB (PP_2454): ribose ABC transporter, periplasmic ribose-binding subunit [K10439]
* PP_2757: putative Sugar-binding protein [K10439]
* PP_2758: putative Ribose ABC transporter, periplasmic ribose-binding protein [K10439]
* rbsC (PP_2456): D-ribose ABC transporter - permease subunit [K10440]
* PP_2760: putative ribose transport permease protein [K10440]
* PP_2761: putative Ribose ABC transporter, permease protein [K10440]
* rbsA-I (PP_2455): ribose ABC transporter - ATP-binding subunit [K10441; EC 7.5.2.7]
* rbsA-II (PP_2759): ribose ABC transporter - ATP-binding subunit [K10441; EC 7.5.2.7]
* rbsD (PP_2459): ribose pyranase [K06726; EC 5.4.99.62]
* PP_2264: putative Sugar ABC transporter, periplasmic sugar-binding protein [K17321]
* PP_2262: sugar ABC transporter, permease protein [K17322]
* PP_2263: Sugar ABC transporter, permease protein [K17323]
* PP_2260: putative glycerol-phosphate ABC transporter, ATP-binding protein [K17324]
* PP_2261: Sugar ABC transporter, ATP-binding protein [K17325]
* pstS (PP_2656): phosphate ABC transporter [K02040]
* PP_3818: Periplamic phosphate-binding protein [K02040]
* PP_5329: putative phosphate ABC transporter, periplasmic phosphate-binding protein [K02040]
* pstC (PP_2657): phosphate ABC transporter [K02037]
* PP_5328: putative phosphate transport system permease protein [K02037]
* pstA (PP_2658): phosphate ABC transporter [K02038]
* PP_5327: putative phosphate ABC transporter, permease subunit [K02038]
* pstB-I (PP_2659): phosphate ABC transporter ATP-binding protein [K02036; EC 7.3.2.1]
* pstB-II (PP_5326): phosphate ABC transporter ATP-binding protein [K02036; EC 7.3.2.1]
* ptxB (PP_0824): phosphonate transport system-binding protein [K02044]
* phnE (PP_0826): phosphonate ABC transporter, permease protein [K02042]
* ptxC (PP_0827): putative phosphonate transport system permease protein PtxC [K02042]
* phnC (PP_0825): phosphonates import ATP-binding protein [K02041; EC 7.3.2.2]
* gltI (PP_1071): glutamate / aspartate ABC transporter - periplasmic binding protein [K10001]
* gltK (PP_1069): glutamate / aspartate ABC transporter - permease subunit [K10002]
* gltJ (PP_1070): glutamate / aspartate ABC transporter - permease subunit [K10003]
* gltL (PP_1068): glutamate / aspartate ABC transporter - ATP binding subunit [K10004; EC 7.4.2.1]
* yhdW (PP_1297): putative amino-acid ABC transporter-binding protein YhdW [K09969]
* yhdX (PP_1298): putative amino acid ABC transporter - permease subunit [K09970]
* yhdY (PP_1299): putative amino acid ABC transporter - membrane subunit [K09971]
* yhdZ (PP_1300): putative amino acid ABC transporter - ATP-binding subunit [K09972; EC 7.4.2.1]
* fliY (PP_0227): periplasmic cystine-binding protein [K02424]
* PP_5157: conserved exported protein of unknown function [K02424]
* sctS (PP_0226): sulfur compound ABC transporter - permease subunit [K10009]
* sctC (PP_0225): sulfur compound ABC transporter - ATP-binding subunit [K10010; EC 7.4.2.1]
* argT (PP_4486): lysine / arginine / ornithine ABC transporter - periplasmic binding protein [K10022]
* hisM (PP_4484): histidine / lysine / arginine / ornithine ABC transporter - permease subunit [K10023]
* hisQ (PP_4485): histidine / lysine / arginine / ornithine ABC transporter - permease subunit [K10024]
* hisP (PP_4483): histidine lysine / arginine / ornithine ABC transporter - ATP binding subunit [K10025; EC 7.4.2.1]
* artJ (PP_0282): L-arginine ABC transporter - periplasmic binding subunit [K23055]
* PP_0281: Amino acid ABC transporter, permease protein [K23056]
* PP_0280: Amino acid ABC transporter, permease protein [K23057]
* aotP (PP_0283): Arginine/ornithine transport ATP-binding protein AotP [K23058; EC 7.4.2.1]
* PP_0619: Branched-chain amino acid ABC transporter, periplasmic amino acid-binding protein [K01999]
* livK (PP_1141): branched-chain amino acids ABC transporter - periplasmic leucine binding subunit [K01999]
* PP_2751: conserved exported protein of unknown function [K01999]
* PP_2752: conserved exported protein of unknown function [K01999]
* PP_2770: conserved exported protein of unknown function [K01999]
* PP_4867: branched-chain amino acid ABC transporter, periplasmic amino acid-binding protein (braC-like) [K01999]
* PP_0618: Branched-chain amino acid ABC transporter, permease protein [K01997]
* livH (PP_1140): branched chain amino acid transporter - permease subunit [K01997]
* PP_2749: putative Branched-chain amino acid ABC transporter, permease protein [K01997]
* PP_2768: putative Branched-chain amino acid ABC transporter, permease protein [K01997]
* braD (PP_4866): High-affinity branched-chain amino acid transport system permease protein BraD [K01997]
* PP_0617: Branched-chain amino acid ABC transporter, permease protein [K01998]
* livM (PP_1139): branched chain amino acid transporter - permease subunit [K01998]
* PP_2750: putative Branched-chain amino acid ABC transporter, permease protein [K01998]
* PP_2769: putative Branched-chain amino acid ABC transporter, permease protein [K01998]
* braE (PP_4865): High-affinity branched-chain amino acid transport system permease protein BraE [K01998]
* PP_0616: Branched-chain amino acid ABC transporter, ATP binding protein [K01995]
* livG (PP_1138): branched chain amino acid transporter - ATP binding subunit [K01995]
* PP_2748: putative Branched-chain amino acid ABC transporter, ATP-binding protein [K01995]
* PP_2767: putative Branched-chain amino acid ABC transporter, ATP-binding protein [K01995]
* braF (PP_4864): High-affinity branched-chain amino acid transport ATP-binding protein BraF [K01995]
* PP_0615: Branched-chain amino acid ABC transporter, ATP-binding protein [K01996]
* livF-I (PP_1137): high-affinity branched-chain amino acid transporter, ATP binding [K01996]
* PP_2753: putative Branched-chain amino acid ABC transporter, ATP-binding protein [K01996]
* livF-II (PP_4863): high-affinity branched-chain amino acid transporter, ATP-binding [K01996]
* metQ (PP_0112): methionine ABC transporter, periplasmic binding protein [K02073]
* PP_0221: methionine ABC transporter periplasmic-binding lipoprotein (metQ-like protein) [K02073]
* plpB (PP_5165): NLPA lipoprotein [K02073]
* metI (PP_0113): methionine ABC transporter, permease protein [K02072]
* metP (PP_0219): L,D-methionine D-methionine ABC transporter - permease subunit [K02072]
* metN (PP_0114): methionine ABC transporter ATP-binding protein [K02071]
* metNB (PP_0220): methionine import ATP-binding protein metN2 [K02071]
* urtA (PP_4841): putative Urea ABC transporter, periplasmic protein [K11959]
* urtB (PP_4842): putative Urea ABC transporter [K11960]
* urtC (PP_4843): putative Urea ABC transporter, permease protein [K11961]
* urtD (PP_4844): putative Urea ABC transporter, ATP-binding protein [K11962]
* urtE (PP_4845): putative Urea ABC transporter, ATP-binding protein [K11963]
* dppA-I (PP_0882): dipeptide ABC transporter - periplasmic binding protein [K12368]
* dppA-II (PP_0884): dipeptide ABC transporter - periplasmic binding protein [K12368]
* dppA-III (PP_0885): dipeptide ABC transporter - periplasmic binding protein [K12368]
* dppA-IV (PP_5283): periplasmic dipeptide transport protein [K12368]
* dppB (PP_0881): dipeptide ABC transporter - putative membrane subunit [K12369]
* dppC (PP_0880): dipeptide ABC transporter - putative membrane subunit [K12370]
* dppD (PP_0879): dipeptide ABC transporter - putative ATP binding subunit [K12371]
* dppF (PP_0878): dipeptide ABC transporter, binding subunit [K12372]
* nikA (PP_3342): nickel ABC transporter periplasmic binding protein [K15584]
* nikB (PP_3343): nickel ABC transporter permease subunit [K15585]
* nikC (PP_3344): nickel ABC transporter permease subunit [K15586]
* nikD (PP_3345): nickel ABC transporter ATP-binding subunit [K15587; EC 7.2.2.11]
* nikE (PP_3346): Nickel transporter ATP-binding protein [K10824; EC 7.2.2.11]
* PP_3078: putative ABC transporter, periplasmic binding protein [K13893]
* PP_4146: Peptide ABC transporter, periplamic peptide-binding protein [K13893]
* yejA (PP_4147): microcin C transporter - periplasmic binding protein [K13893]
* PP_3077: putative ABC transporter permease protein [K13894]
* PP_4148: putative inner membrane ABC transporter permease protein [K13894]
* PP_3076: putative ABC transporter permease protein [K13895]
* PP_4149: putative inner membrane ABC transporter permease protein [K13895]
* yejF (PP_4150): microcin C transporter - ATP binding subunit [K13896]
* PP_0524: putative Periplasmic cobalamin-binding protein HutB [K06858]
* PP_0120: putative zinc ABC transporter [K09815]
* PP_3801: putative Cation ABC transporter, periplasmic cation-binding protein [K09815]
* znuB (PP_0117): Zn(2+) ABC transporter - permease subunit [K09816]
* PP_3803: putative Cation ABC transporter, permease protein [K09816]
* znuC (PP_0118): zinc import ATP-binding protein [K09817; EC 7.2.2.20]
* PP_3802: putative Cation ABC transporter, ATP-binding protein [K09817; EC 7.2.2.20]
* PP_1778: Lipopolysaccharide ABC export system, permease protein [K09690]
* PP_1779: Lipopolysaccharide ABC export system, ATP-binding protein [K09691; EC 7.5.2.14]
* lolC (PP_2154): LolC [K09808]
* lolE (PP_2156): Lipoprotein releasing system, permease protein [K09808]
* lolD (PP_2155): Lipoprotein-releasing system ATP-binding protein LolD [K09810; EC 7.6.2.-]
* ccmD (PP_4324): Heme exporter protein D [K02196]
* ccmC (PP_4325): protoheme IX reservoir complex subunit [K02195]
* ccmB (PP_4326): protoheme IX ABC transporter - permease subunit [K02194]
* ccmA (PP_4327): Cytochrome c biogenesis ATP-binding export protein CcmA [K02193; EC 7.6.2.5]
* PP_0982: Permease YjgP/YjgQ family protein [K07091]
* PP_0983: conserved membrane protein of unknown function [K11720]
* lptB (PP_0953): lipopolysaccharide ABC transporter, subunit LptB [K06861; EC 7.5.2.5]
* ftsX (PP_5109): membrane component of the ABC transporter FtsEX involved in cellular division [K09811]
* ftsE (PP_5110): cytokinetic ring ABC transporter-like subunit - ATP-binding subunit [K09812]
* PP_2596: putative ABC transporter, permease/ATP-binding protein [K14698; EC 7.-.-.-]
* PP_2595: putative ABC transporter, permease/ATP-binding protein [K14699; EC 7.-.-.-]
* msbA (PP_4935): Lipid A export ATP-binding/permease protein MsbA [K11085; EC 7.5.2.6]
* cyaB (PP_4927): Cyclolysin secretion/processing ATP-binding protein CyaB [K11004]
* PP_2628: Uncharacterized ABC transporter ATP-binding protein HI_1051 [K18893]
* PP_4542: putative ABC transporter, ATP-binding protein/permease protein [K18893]
* paxB (PP_0167): Toxin secretion ATP-binding protein [K12541]
* PP_0804: Protein secretion ABC efflux system, permease and ATP-binding protein [K12541]
* aprDA (PP_2560): alkaline protease secretion transporter ATP-binding protein [K12536]
* pvdT (PP_4210): pyoverdine efflux carrier and ATP binding protein [K05685; EC 7.6.2.-]
* pvdE (PP_4216): pyoverdine ABC export system, fused ATPase and permease components [K06160]
* PP_2240: putative ABC efflux transporter, permease/ATP-binding protein [K02471]
